905011.0 (lanl/friendlyNets): genome-scale metabolic model of uncultured Anaerotruncus sp.
File 905011.0.xml in the GitHub repository lanl/friendlyNets.

The model has 847 reactions, 840 metabolites and 571 genes. Metabolites by compartment: cytosol 789, extracellular space 51.
The model file names no subsystems; reactions are grouped by the subsystem or pathway that their identifiers have in BiGG, VMH, KEGG or MetaCyc, so a group may be only a fragment of its pathway.

Subsystems (reactions, genes):
- Reactions with no subsystem: 211, 156
- Transport: 66, 57
- Pyrimidine metabolism: 64, 50
- Purine metabolism: 57, 88
- Exchange and demand reactions: 54, 0
- Porphyrin and chlorophyll metabolism: 34, 24
- Fatty acid biosynthesis: 24, 10
- Cysteine and methionine metabolism: 17, 18
- Glycine, serine and threonine metabolism: 15, 18
- Alanine, aspartate and glutamate metabolism: 14, 23
- Nicotinate and nicotinamide metabolism: 14, 16
- Lysine biosynthesis: 14, 12
- Glycolysis / Gluconeogenesis: 14, 16
- Pentose phosphate pathway: 13, 15
- Arginine and proline metabolism: 12, 11
- Amino sugar and nucleotide sugar metabolism: 11, 9
- Phenylalanine, tyrosine and tryptophan biosynthesis: 11, 13
- Terpenoid backbone biosynthesis: 11, 6
- Ubiquinone and other terpenoid-quinone biosynthesis: 11, 6
- biotin biosynthesis I: 9, 3
- Pantothenate and CoA biosynthesis: 8, 5
- One carbon pool by folate: 8, 6
- Vitamin B6 metabolism: 8, 6
- Peptidoglycan biosynthesis: 7, 5
- Starch and sucrose metabolism: 7, 6
- Propanoate metabolism: 6, 9
- Methane metabolism: 5, 4
- Histidine metabolism: 5, 7
- Glycerophospholipid metabolism: 5, 3
- Galactose metabolism: 5, 6
- Biotin metabolism: 5, 2
- Citrate cycle (TCA cycle): 5, 7
- Streptomycin biosynthesis: 4, 4
- Glycerolipid metabolism: 4, 4
- Valine, leucine and isoleucine degradation: 4, 2
- Folate biosynthesis: 4, 5
- Pyruvate metabolism: 4, 4
- Valine, leucine and isoleucine biosynthesis: 3, 2
- Fructose and mannose metabolism: 3, 4
- D-Alanine metabolism: 3, 4
- Nitrogen metabolism: 3, 2
- Butanoate metabolism: 3, 5
- D-Glutamine and D-glutamate metabolism: 3, 3
- Sulfur metabolism: 3, 2
- superpathway of chorismate metabolism: 3, 0
- ubiquinol-8 biosynthesis (eukaryotic): 3, 0
- glycine biosynthesis II: 3, 0
- L-methionine biosynthesis I: 3, 0
- Phenylalanine metabolism: 2, 7
- Riboflavin metabolism: 2, 1
- Carbon fixation in photosynthetic organisms: 2, 3
- Pentose and glucuronate interconversions: 2, 2
- Glutathione metabolism: 2, 2
- adenosylcobalamin biosynthesis II (aerobic): 2, 1
- Thiamine metabolism: 2, 2
- long-chain fatty acid activation: 2, 1
- Biosynthesis of siderophore group nonribosomal peptides: 1, 1
- S-adenosyl-L-methionine cycle I: 1, 1
- (aminomethyl)phosphonate degradation: 1, 1
- Taurine and hypotaurine metabolism: 1, 1
- L-lysine biosynthesis I: 1, 1
- Aminoacyl-tRNA biosynthesis: 1, 1
- rubber biosynthesis: 1, 1
- Phosphonate and phosphinate metabolism: 1, 1
- aerobic respiration I (cytochrome c): 1, 1
- ophiobolin F biosynthesis: 1, 1
- phenylmercury acetate degradation: 1, 1
- Benzoate degradation: 1, 2
- beta-Alanine metabolism: 1, 1
- Lipopolysaccharide biosynthesis: 1, 1
- 9-decynoate biosynthesis: 1, 1
- sedoheptulose bisphosphate bypass: 1, 2
- S-methyl-5'-thioadenosine degradation III: 1, 5
- methylerythritol phosphate pathway I: 1, 1
- glycogen degradation I: 1, 1
- Lysine degradation: 1, 0
- Tryptophan metabolism: 1, 0
- L-lysine degradation VII: 1, 0
- poly(ribitol phosphate) wall teichoic acid biosynthesis I (B. subtilis): 1, 0
- enterobacterial common antigen biosynthesis: 1, 0
- trehalose biosynthesis I: 1, 0
- mixed acid fermentation: 1, 0
- L-cysteine degradation II: 1, 0
- ATP biosynthesis: 1, 0

Biomass reaction biomass: 0.00719528 Siroheme + 0.00719528 Mn2+ + 0.0544956 L-Tryptophan + 0.0251172 Phosphatidylglycerol dioctadecanoyl + 0.00309563 Stearoyllipoteichoic acid (n=24), linked, unsubstituted + 0.00719528 Sulfate + 0.00309563 Stearoyllipoteichoic acid (n=24), linked, glucose substituted + 0.0251172 phosphatidylethanolamine dioctadecanoyl + 0.00719528 Heme + 0.0251172 Stearoylcardiolipin (B. subtilis) + 0.00309563 Stearoyllipoteichoic acid (n=24), linked, N-acetyl-D-glucosamine + 0.00309563 tcam + 0.00719528 Ca2+ + 0.00719528 Zn2+ + 0.00309563 Stearoyllipoteichoic acid (n=24), linked, D-alanine substituted + 0.0116907 dGTP + 0.00719528 S-Adenosyl-L-methionine + 0.409331 Glycine + 0.176189 L-Phenylalanine + RNA transcription + Protein biosynthesis + 0.161028 L-Proline + 0.00719528 Calomide + 0.00719528 Tetrahydrofolate + 0.00719528 FAD + 0.0151845 TTP + 0.0424026 GTP + 0.00309563 glycerol teichoic acid (n=45), linked, unsubstituted + 0.11104 L-Tyrosine + 0.186842 L-Threonine + 0.267561 L-Alanine + 0.0261242 CTP + 0.261005 L-Glutamine + 41.2914 ATP + 0.00719528 NADP + 0.056954 L-Cysteine + 0.00719528 Fe2+ + 0.00719528 BIOT + 0.193398 L-Arginine + 0.00719528 Putrescine + 0.34746 L-Leucine + 0.00719528 UDP-N-acetylglucosamine + 0.00719528 CoA + 0.00719528 ACP + 0.00719528 Spermidine + 0.148326 L-Aspartate + 0.00719528 TPP + 0.00309563 glycerol teichoic acid (n=45), linked, D-ala substituted + 0.00719528 Mg + 0.00309563 Bactoprenyl diphosphate + 0.00719528 NAD + DNA replication + 0.261005 L-Glutamate + 0.00309563 Peptidoglycan polymer (n subunits) + 0.0151845 dATP + 0.00719528 FMN + 0.00719528 K+ + 0.216753 L-Serine + 0.00719528 GSH + 0.00719528 Menaquinone 8 + 0.307716 L-Valine + 0.148326 L-Asparagine + 41.257 H+ + 0.0819482 L-Histidine + 0.113498 L-Methionine + 0.00719528 Cl- + 0.0116907 dCTP + 0.00719528 Riboflavin + 0.270429 L-Isoleucine + 0.0282247 UTP + 0.00719528 5-Methyltetrahydrofolate + 0.00719528 fe3 + 0.323695 L-Lysine + 0.00719528 10-Formyltetrahydrofolate + 0.00309563 glycerol teichoic acid (n=45), linked, glucose substituted + 0.00719528 Ubiquinone-8 + 0.00719528 Co2+ + 0.00719528 Cu2+ + 0.00719528 Pyridoxal phosphate + 0.00719528 2-Demethylmenaquinone 8 => 0.00719528 Dimethylbenzimidazole + Biomass + 0.00719528 Cobinamide + 41.2498 Phosphate + 0.00719528 apo-ACP + 41.257 ADP + 0.0123825 Peptidoglycan polymer (n-1 subunits) + 45.354 H2O + 0.184897 PPi